Glyoxylate and dicarboxylate metabolism - Sphingobium sp. CAP-1
KEGG pathway spca00630
Organism: Sphingobium sp. CAP-1 (Prokaryotes > Bacteria > Alphaproteobacteria > Sphingobium)
Projected from a reference pathway through KEGG orthologs, so not all of it need apply to this organism.
Only part of this genome's gene assignments is listed here.
Class: Metabolism > Carbohydrate metabolism

Glyoxylate cycle (module M00012, complete in this genome):
1. Acetyl-CoA + Oxaloacetate <=> Citrate. Reaction R00351.
2. Citrate <=> cis-Aconitate. Citrate <=> cis-Aconitate + H2O (R01325, EC 4.2.1.3). Catalysed by aconitate hydratase A / 2-methylisocitrate dehydratase: acnA (GL174_06815).
3. cis-Aconitate <=> Isocitrate. Isocitrate <=> cis-Aconitate + H2O (R01900, EC 4.2.1.3). Catalysed by aconitate hydratase A / 2-methylisocitrate dehydratase: acnA.
4. Isocitrate => Glyoxylate. Reaction R00479.
5. Acetyl-CoA + Glyoxylate <=> (S)-Malate. (S)-Malate + CoA <=> Acetyl-CoA + H2O + Glyoxylate (R00472, EC 2.3.3.9). Catalysed by malate synthase: GL174_17155.
6. (S)-Malate <=> Oxaloacetate. (S)-Malate + NAD+ <=> Oxaloacetate + NADH + H+ (R00342, EC 1.1.1.37). Catalysed by malate dehydrogenase: mdh (GL174_07365).

Further reactions:
Acetyl-CoA => Acetoacetyl-CoA. 2 Acetyl-CoA <=> CoA + Acetoacetyl-CoA (R00238, EC 2.3.1.9). Catalysed by acetyl-CoA C-acetyltransferase: GL174_06330, GL174_14715.
Propanoyl-CoA => (S)-Methylmalonyl-CoA. ATP + Propanoyl-CoA + HCO3- <=> ADP + Orthophosphate + (S)-Methylmalonyl-CoA (R01859, EC 6.4.1.3). Catalysed by propionyl-CoA carboxylase beta subunit: GL174_04785.
(R)-Methylmalonyl-CoA <=> Succinyl-CoA (R00833, EC 5.4.99.2). Catalysed by methylmalonyl-CoA mutase: scpA (GL174_04800).
D-Glycerate => 3-Phospho-D-glycerate. ATP + D-Glycerate <=> ADP + 3-Phospho-D-glycerate (R01514, EC 2.7.1.31). Catalysed by D-glycerate 3-kinase: GL174_17735.
Glycine => Ammonia. Glycine + Tetrahydrofolate + NAD+ <=> 5,10-Methylenetetrahydrofolate + Ammonia + CO2 + NADH + H+ (R01221, EC 1.4.1.27). Catalysed by dihydrolipoyl dehydrogenase: lpdA (GL174_04315), lpdA (GL174_21380); glycine cleavage system T protein (aminomethyltransferase): gcvT (GL174_02250); glycine cleavage system H protein: gcvH (GL174_02255).
L-Glutamate => L-Glutamine. ATP + L-Glutamate + Ammonia <=> ADP + Orthophosphate + L-Glutamine (R00253, EC 6.3.1.2). Catalysed by glutamine synthetase: glnA (GL174_04555).
Acetate => Acetyl-CoA. ATP + Acetate + CoA <=> AMP + Diphosphate + Acetyl-CoA (R00235, EC 6.2.1.1). Catalysed by acetyl-CoA synthetase: acs (GL174_13030).
4-Hydroxy-2-oxoglutarate <=> Pyruvate + Glyoxylate (R00470, EC 4.1.3.42). Catalysed by 2-dehydro-3-deoxyphosphogluconate aldolase / (4S)-4-hydroxy-2-oxoglutarate aldolase: eda (GL174_06405).
N-Formylderivatives => Formate. N-Formyl-L-glutamate + H2O <=> Formate + L-Glutamate (R00525, EC 3.5.1.68). Catalysed by N-formylglutamate deformylase: hutG (GL174_02770).
N-Formylderivatives => Formate. 10-Formyltetrahydrofolate + H2O <=> Formate + Tetrahydrofolate (R00944, EC 3.5.1.10). Catalysed by formyltetrahydrofolate deformylase: purU (GL174_14745), purU (GL174_14795), purU (GL174_19050).

Modules complete in this genome:
Glyoxylate cycle (M00012)
